model_Lplantarum (BioSystemsUM/merlinv4_paper): Selenocompound metabolism
Organism: Lactiplantibacillus plantarum WCFS1
11 reactions and 9 genes.

1. O-Phosphorylhomoserine + L-Selenocysteine <=> L-Selenocystathionine + Orthophosphate, EC 2.5.1.48
   O-Phosphorylhomoserine + L-Selenocysteine <-> L-Selenocystathionine + Orthophosphate  (inside)
   Genes: lp_0255

2. L-Selenocystathionine + H2O <=> Selenohomocysteine + Ammonia + Pyruvate, EC 4.4.1.13
   H2O + L-Selenocystathionine <-> Ammonia + Pyruvate + Selenohomocysteine  (inside)
   Genes: lp_2888 or lp_2751 or lp_3517

3. Se-Methyl-L-selenocysteine + H2O <=> Pyruvate + Ammonia + Methaneselenol, EC 4.4.1.13, 4.4.1.1
   H2O + Se-Methyl-L-selenocysteine <-> Ammonia + Pyruvate + Methaneselenol  (inside)
   Genes: lp_3517 or lp_2751 or lp_2888

4. 2 NADPH + 2 H+ + Methylselenic acid <=> 2 NADP+ + 2 H2O + Methaneselenol, EC 1.8.1.9
   Methylselenic acid + 2 H+ + 2 NADPH <-> 2 H2O + 2 NADP+ + Methaneselenol  (inside)
   Genes: lp_0761

5. Selenohomocysteine + 5-Methyltetrahydropteroyltri-L-glutamate <=> L-Selenomethionine + Tetrahydropteroyltri-L-glutamate, EC 2.1.1.14, 2.1.1.13
   Selenohomocysteine + 5-Methyltetrahydropteroyltri-L-glutamate <-> L-Selenomethionine + Tetrahydropteroyltri-L-glutamate  (inside)
   Genes: lp_2718 or lp_1375

6. ATP + L-Selenomethionine + tRNA(Met) <=> AMP + Diphosphate + Selenomethionyl-tRNA(Met), EC 6.1.1.10
   L-Selenomethionine + ATP + tRNA(Met) <-> Diphosphate + AMP + Selenomethionyl-tRNA(Met)  (inside)
   Genes: lp_0454

7. O-Succinyl-L-homoserine + L-Selenocysteine <=> L-Selenocystathionine + Succinate, EC 2.5.1.48
   O-Succinyl-L-homoserine + L-Selenocysteine <-> Succinate + L-Selenocystathionine  (inside)
   Genes: lp_0255

8. ATP + Selenate <=> Diphosphate + Adenylylselenate, EC 2.7.7.4
   Selenate + ATP <-> Diphosphate + Adenylylselenate  (inside)
   Genes: lp_1378

9. Hydrogen selenide + 3 NADP+ + 3 H2O <=> Selenite + 3 NADPH + 5 H+, EC 1.8.1.9
   3 H2O + 3 NADP+ + Hydrogen selenide <-> 5 H+ + Selenite + 3 NADPH  (inside)
   Genes: lp_0761

10. Selenite + 4 Glutathione + 2 H+ <=> Selenodiglutathione + Glutathione disulfide + 3 H2O
   2 H+ + Selenite + 4 Glutathione <-> Glutathione disulfide + 3 H2O + Selenodiglutathione  (inside)

11. Selenodiglutathione + Glutathione <=> Glutathioselenol + Glutathione disulfide
   Selenodiglutathione + Glutathione <-> Glutathione disulfide + Glutathioselenol  (inside)

Genes: lp_2718, lp_1375, lp_0454, lp_0255, lp_2888, lp_2751, lp_3517, lp_1378, lp_0761